metacyc:UTP and CTP dephosphorylation I in Pseudomonas putida KT2440
Subsystem of Pseudomonas putida KT2440 (brsynth/rptools), a genome-scale metabolic model of Pseudomonas putida KT2440. It holds 5 reactions and 3 genes.

1. R40C94460, EC 3.1.3.5
   H2O + UMP → uridine + phosphate  (periplasmic space)
   Genes: Q88N04_PSEPK
   Rhea 29359, 29360; KEGG R00963; MetaNetX MNXR102032

2. R499438FB, EC 6.3.4.2
   UTP + H2O + ATP + L-glutamine → 2 H(+) + CTP + ADP + L-glutamate + phosphate  (cytoplasm)
   Genes: PYRG_PSEPK
   Rhea 26426, 26427; KEGG R00573; MetaNetX MNXR96945

3. RAA59B1A1, EC 3.1.3.5
   H2O + UMP → uridine + phosphate  (cytoplasm)
   Genes: SURE_PSEPK
   Rhea 29359, 29360; KEGG R00963; MetaNetX MNXR102032

4. RE4782928, EC 3.1.3.5, 3.1.3.91
   H2O + CMP → cytidine + phosphate  (periplasmic space)
   Genes: Q88N04_PSEPK
   Rhea 29367, 29368; KEGG R00511; MetaNetX MNXR102034

5. RE6030202, EC 3.1.3.5, 3.1.3.91
   H2O + CMP → cytidine + phosphate  (cytoplasm)
   Genes: SURE_PSEPK
   Rhea 29367, 29368; KEGG R00511; MetaNetX MNXR102034